Pantothenate and CoA biosynthesis in Bacteroides caccae
Subsystem of 47678.1147 (emmamglass/PATHGENN), a genome-scale metabolic model of Bacteroides caccae. It holds 13 reactions and 13 genes.
The model file names no subsystems; reactions are grouped by the subsystem or pathway that their identifiers have in BiGG, VMH, KEGG or MetaCyc, so a group may be only a fragment of its pathway.
Identifiers like bcac:CGC64_18250 are KEGG genes, often of other species, which seem to stand in for this genome's matching genes.

1. Acetolactate Synthase (rxn33164_c), EC 2.2.1.6
   2 Pyruvate + H+ => ALCTT + CO2  (cytosol)
   Genes: bcac:CGC64_18250 or bcac:CGC64_18245

2. 2,3-Dihydroxy-3-Methylbutanoate:Nadp+ Oxidoreductase (Isomerizing) (rxn33637_c), EC 1.1.1.86
   NADPH + H+ + ALCTT <=> 2,3-Dihydroxy-isovalerate + NADP  (cytosol)
   Genes: bcac:CGC64_18235

3. 2,3-Dihydroxy-3-methylbutanoate hydro-lyase (rxn32553_c), EC 4.2.1.9
   2,3-Dihydroxy-isovalerate => H2O + 3-Methyl-2-oxobutanoate  (cytosol)
   Genes: bcac:CGC64_18255

4. 3-CH3-2-OXOBUTANOATE-OH-CH3-XFER-RXN (rxn30578_c), EC 2.1.2.11
   H2O + 3-Methyl-2-oxobutanoate + 5-10-Methylenetetrahydrofolate <=> 2-Dehydropantoate + Tetrahydrofolate  (cytosol)
   Genes: bcac:CGC64_12560

5. (R)-Pantoate:NADP+ 2-oxidoreductase (rxn37906_c), EC 1.1.1.169
   Pantoate + NADP <=> NADPH + H+ + 2-Dehydropantoate  (cytosol)
   Genes: sdz:Asd1617_00381 or bcac:CGC64_03260

6. CoA:apo-[acyl-carrier-protein] pantetheinephosphotransferase (rxn06023_c), EC 2.7.8.-, 2.7.8.7
   apo-ACP + CoA <=> Adenosine 3-5-bisphosphate + ACP  (cytosol)
   Genes: bxy:BXY_45120

7. ATP:pantothenate 4'-phosphotransferase (rxn02128_c), EC 2.7.1.33, 2.7.1.34
   Pantetheine + ATP <=> Phosphopantetheine + ADP + H+  (cytosol)
   Genes: bcac:CGC64_08145

8. Pantetheine-Phosphate Adenylyltransferase (rxn32643_c), EC 2.7.7.3
   ATP + Phosphopantetheine => PPi + Dephospho-CoA  (cytosol)
   Genes: bcac:CGC64_03075

9. Dephospho-Coa Kinase (rxn33067_c), EC 2.7.1.24
   Dephospho-CoA + ATP => ADP + CoA + H+  (cytosol)
   Genes: pdt:Prede_1602 or bcac:CGC64_09070

10. ATP:pantothenate 4'-phosphotransferase (rxn12510_c), EC 2.7.1.33
   PAN + ATP <=> ADP + H+ + 4-phosphopantothenate  (cytosol)
   Genes: bcac:CGC64_08145

11. (R)-4'-Phosphopantothenate:L-Cysteine Ligase (rxn09177_c), EC 6.3.2.5
   4-phosphopantothenate + CTP + L-Cysteine => PPi + CMP + 2 H+ + (R)-4'-Phosphopantothenoyl-L-cysteine  (cytosol)
   Genes: bcac:CGC64_15055

12. N-[(R)-4'-Phosphopantothenoyl]-L-cysteine carboxy-lyase (rxn02341_c), EC 4.1.1.36
   (R)-4'-Phosphopantothenoyl-L-cysteine + H+ => Phosphopantetheine + CO2  (cytosol)
   Genes: bcac:CGC64_15055

13. ATP:pantothenate 4'-phosphotransferase (rxn03047_c), EC 2.7.1.33
   N-Pantothenoylcysteine + ATP <=> ADP + H+ + (R)-4'-Phosphopantothenoyl-L-cysteine  (cytosol)
   Genes: bcac:CGC64_08145

Genes: bcac:CGC64_18250, bcac:CGC64_18245, bcac:CGC64_18235, bcac:CGC64_18255, bcac:CGC64_15055, pdt:Prede_1602, bcac:CGC64_09070, bcac:CGC64_03075, bxy:BXY_45120, bcac:CGC64_12560, bcac:CGC64_08145, sdz:Asd1617_00381, bcac:CGC64_03260